One subsystem of Lactobacillus rhamnosus strain Pen (Tjmoutinho/Lactobacillus), a genome-scale metabolic model of Lacticaseibacillus rhamnosus: 11 reactions and 7 genes.
The model file names no subsystems; reactions are grouped by the subsystem or pathway that their identifiers have in BiGG, VMH, KEGG or MetaCyc, so a group may be only a fragment of its pathway.

- NADP + 5-Methyltetrahydrofolate <=> NADPH + H+ + 5-10-Methylenetetrahydrofolate in the cytosol. 5-methyltetrahydrofolate:NADP+ oxidoreductase (EC 1.5.1.20), encoded by 47715_._277_._peg_._2566.
- NADP + 5-10-Methylenetetrahydrofolate <=> NADPH + 5-10-Methenyltetrahydrofolate in the cytosol. 5,10-methylenetetrahydrofolate:NADP+ oxidoreductase (EC 1.5.1.5), encoded by 47715_._277_._peg_._1487 and 47715_._277_._peg_._1487.
- H2O + 5-10-Methenyltetrahydrofolate <=> H+ + 10-Formyltetrahydrofolate in the cytosol. 5,10-Methenyltetrahydrofolate 5-hydrolase(decyclizing) (EC 3.5.4.9), encoded by 47715_._277_._peg_._1673 or (47715_._277_._peg_._1487 and 47715_._277_._peg_._1487).
- ATP + Formate + Tetrahydrofolate <=> ADP + Phosphate + 10-Formyltetrahydrofolate in the cytosol. Formate:tetrahydrofolate ligase (ADP-forming) (EC 6.3.4.3), encoded by 47715_._277_._peg_._1673.
- 2 H+ + Tetrahydrofolate + N-Formyl-GAR <=> H2O + 5-10-Methenyltetrahydrofolate + GAR in the cytosol. rxn03005 (EC 2.1.2.2), encoded by 47715_._277_._peg_._1361.
- H2O + 5-10-Methenyltetrahydrofolate <=> H+ + 5-Formyltetrahydrofolate in the cytosol. S-Aminomethyldihydrolipoylprotein:(6S)-tetrahydrofolate aminomethyltransferase (ammonia-forming) (EC 2.1.2.10), encoded by 47715_._277_._peg_._1361.
- L-Glutamate + 5-Formyltetrahydrofolate <=> H+ + Tetrahydrofolate + N-Formyl-L-glutamate in the cytosol. 5-Formyltetrahydrofolate:L-glutamate N-formiminotransferase (EC 2.1.2.5), encoded by 47715_._277_._peg_._1500.
- NADP + Tetrahydrofolate <=> NADPH + H+ + Dihydrofolate in the cytosol. 5,6,7,8-Tetrahydrofolate:NADP+ oxidoreductase (EC 1.5.1.3), encoded by 47715_._277_._peg_._1743.
- NADP + Dihydrofolate <=> NADPH + H+ + Folate in the cytosol. Dihydrofolate:NADP+ oxidoreductase (EC 1.5.1.3), encoded by 47715_._277_._peg_._1743.
- ATP + 5-Formyltetrahydrofolate => ADP + Phosphate + 5-10-Methenyltetrahydrofolate in the cytosol. 5-Formyltetrahydrofolate cyclo-ligase (ADP-forming) (EC 6.3.3.2), encoded by 47715_._277_._peg_._2444.
- NAD + 5-Methyltetrahydrofolate <=> NADH + H+ + 5-10-Methylenetetrahydrofolate in the cytosol. 5-methyltetrahydrofolate:NAD+ oxidoreductase (EC 1.5.1.20), encoded by 47715_._277_._peg_._2566.

Subsystem: One carbon pool by folate